AGORA2 Escherichia coli KTE81: Glycerophospholipid metabolism (part 1 of 2)
Organism: Escherichia coli KTE81
204 reactions and 72 genes.

1. CDPcholine:1-alkenyl-2-acylglycerol cholinephosphotransferase (AAGCPT)
   1-Alkenyl-2-acylglycerol + CDPcholine <=> Choline plasmalogen + CMP + H+  (cytosol)
   Genes: WP_001297350.1

2. Acetyl-CoA:1-alkyl-sn-glycero-3-phosphate 2-O-acetyltransferase (AGPAT)
   1-alkyl-sn-glycerol 3-phosphate(1-) + Acetyl-CoA + H+ <=> 2-Acetyl-1-alkyl-sn-glycero-3-phosphate + CoA  (cytosol)
   Genes: A1UY_RS10445 or WP_000989419.1

3. 14-methyl-hexa-decanoyl-ACP[acyl-carrier-protein] transferase (AIHPDCOATA), EC 2.3.1.180
   14-methyl-hexa-decanoyl-ACP + CoA <=> acyl carrier protein + fa12coa,Anteiso-C17:0 CoA Anteisoheptadecanoyl-CoA  (cytosol)
   Genes: A1UY_RS13390

4. 2-methylbutanoyl-CoA[acyl-carrier-protein] transferase (2MBCOATA), EC 2.3.1.180
   2-methylbutanoyl-CoA(4-) + acyl carrier protein <=> 2-methylbutanoyl-ACP,2-methylbutyryl-ACP + CoA  (cytosol)
   Genes: A1UY_RS13390

5. 12-methyl-tetra-decanoyl-ACP[acyl-carrier-protein] transferase (AIPDCOATA), EC 2.3.1.180
   12-methyl-tetra-decanoyl-ACP + CoA <=> acyl carrier protein + fa4coa,Anteiso-C15:0 CoA Anteisopentadecanoyl-CoA  (cytosol)
   Genes: A1UY_RS13390

6. 2-methylpropionyl-CoA[acyl-carrier-protein] transferase (IBCOATA), EC 2.3.1.180
   acyl carrier protein + isobutyryl-CoA(4-) <=> 2-methylpropionyl-ACP,isobutyryl-ACP + CoA  (cytosol)
   Genes: A1UY_RS13390

7. 14-methyl-pentadecanoyl-ACP[acyl-carrier-protein] transferase (IHDCOATA), EC 2.3.1.180
   14-methyl-pentadecanoyl-ACP + CoA <=> acyl carrier protein + fa6coa,Iso-C16:0 CoA Isohexadecanoyl-CoA  (cytosol)
   Genes: A1UY_RS13390

8. 15-methyl-hexa-decanoyl-ACP[acyl-carrier-protein] transferase (IHPDCOATA), EC 2.3.1.180
   15-methyl-hexa-decanoyl-ACP + CoA <=> acyl carrier protein + fa11coa, Iso-C17:0 CoA Isoheptadecanoyl-CoA  (cytosol)
   Genes: A1UY_RS13390

9. 13-methyl-tetra-decanoyl-ACP[acyl-carrier-protein] transferase (IPDCOATA), EC 2.3.1.180
   13-methyl-tetra-decanoyl-ACP + CoA <=> acyl carrier protein + fa3coa,Iso-C15:0 CoA Isopentadecanoyl-CoA  (cytosol)
   Genes: A1UY_RS13390

10. 12-methyl-tridecanoyl-ACP[acyl-carrier-protein] transferase (ITDCOATA), EC 2.3.1.180
   12-methyl-tridecanoyl-ACP + CoA <=> acyl carrier protein + fa1coa,Iso-C14:0 CoA Isotetradecanoyl-CoA  (cytosol)
   Genes: A1UY_RS13390

11. 3-methylbutanoyl-CoA[acyl-carrier-protein] transferase (IVCOATA), EC 2.3.1.180
   acyl carrier protein + Isovaleryl-CoA <=> 3-methylbutanoyl-ACP,isovaleryl-ACP + CoA  (cytosol)
   Genes: A1UY_RS13390

12. hexadecanoyl-ACP[acyl-carrier-protein] transferase (PMTCOATA), EC 2.3.1.180
   CoA + Palmitoyl-ACP (n-C16:0ACP) <=> acyl carrier protein + Palmitoyl-CoA (n-C16:0CoA)  (cytosol)
   Genes: A1UY_RS13390

13. stearyl-ACP[acyl-carrier-protein] transferase (STCOATA), EC 2.3.1.180
   CoA + Octadecanoyl-ACP (n-C18:0ACP) <=> acyl carrier protein + Stearoyl-CoA (n-C18:0CoA)  (cytosol)
   Genes: A1UY_RS13390

14. tetradecanoyl-ACP[acyl-carrier-protein] transferase (TDCOATA), EC 2.3.1.180
   CoA + Myristoyl-ACP (n-C14:0ACP) <=> acyl carrier protein + Tetradecanoyl-CoA (n-C14:0CoA)  (cytosol)
   Genes: A1UY_RS13390

15. myristoyl-1-acylglycerol-3-phosphate O-acyltransferase (ACOAAGPAT140), EC 2.3.1.51
   1-tetradecanoyl-sn-glycerol 3-phosphate + Tetradecanoyl-CoA (n-C14:0CoA) => CoA + 1,2-ditetradecanoyl-sn-glycerol 3-phosphate  (cytosol)
   Genes: WP_000965722.1 or A1UY_RS04340

16. CDP-diacylglycerol synthetase (n-C14:0) (DASYN140), EC 2.7.7.41
   CTP + H+ + 1,2-ditetradecanoyl-sn-glycerol 3-phosphate => CDP-1,2-ditetradecanoylglycerol + Diphosphate  (cytosol)
   Genes: A1UY_RS12085 or WP_000922446.1 or A1UY_RS17695

17. CDP-Diacylglycerol pyrophostatase (n-C14:0) (CDAPPA140), EC 3.6.1.26
   CDP-1,2-ditetradecanoylglycerol + H2O => CMP + 2 H+ + 1,2-ditetradecanoyl-sn-glycerol 3-phosphate  (cytosol)
   Genes: A1UY_RS21015 or WP_001326656.1

18. Phosphatidylglycerol synthase (n-C14:0) (PGSA140), EC 2.7.8.5
   CDP-1,2-ditetradecanoylglycerol + Glycerol 3-phosphate => CMP + H+ + Phosphatidylglycerophosphate (ditetradecanoyl, n-C14:0)  (cytosol)
   Genes: WP_001160187.1 or A1UY_RS09635 or A1UY_RS12090

19. phosphatidylglycerol phosphate phosphatase (n-C14:0) (PGPP140), EC 3.1.3.27
   H2O + Phosphatidylglycerophosphate (ditetradecanoyl, n-C14:0) => Phosphatidylglycerol (ditetradecanoyl, n-C14:0) + phosphate  (cytosol)
   Genes: (WP_000154044.1 or A1UY_RS16500) or (WP_001256538.1 or A1UY_RS12580)

20. myristoyl-cardiolipin synthase (CLPNS140), EC 2.7.8.-
   2 Phosphatidylglycerol (ditetradecanoyl, n-C14:0) <=> cardiolipin (tetratetradecanoyl, n-C14:0) + Glycerol  (cytosol)
   Genes: A1UY_RS12730 or A1UY_RS14875

21. palmitoyl-cardiolipin synthase (CLPNS160), EC 2.7.8.-
   2 Phosphatidylglycerol (dihexadecanoyl, n-C16:0) <=> cardiolipin (tetrahexadecanoyl, n-C16:0) + Glycerol  (cytosol)
   Genes: A1UY_RS14875 or A1UY_RS12730

22. stearoyl-cardiolipin synthase (CLPNS180), EC 2.7.8.-
   2 Phosphatidylglycerol (dioctadecanoyl, n-C18:0) <=> cardiolipin (tetraoctadecanoyl, n-C18:0) + Glycerol  (cytosol)
   Genes: A1UY_RS12730 or A1UY_RS14875

23. anteisopentadecanoyl-cardiolipin synthase (CLPNSAI15), EC 2.7.8.-
   2 Phosphatidylglycerol (12-methyl-tetradecanoyl, anteiso-C15) <=> cardiolipin (12-methyl-tetradecanoyl, anteiso-C15) + Glycerol  (cytosol)
   Genes: A1UY_RS14875 or A1UY_RS12730

24. anteisoheptadecanoyl-cardiolipin synthase (CLPNSAI17), EC 2.7.8.-
   2 Phosphatidylglycerol (14-methyl-hexadecanoyl, anteiso-C17) <=> cardiolipin (14-methyl-hexadecanoyl, anteiso-C17) + Glycerol  (cytosol)
   Genes: A1UY_RS14875 or A1UY_RS12730

25. isotetradecanoyl-cardiolipin synthase (CLPNSI14), EC 2.7.8.-
   2 Phosphatidylglycerol (12-methyltridecanoyl, iso-C14) <=> cardiolipin (12-methyl-tridecanoyl, iso-C14) + Glycerol  (cytosol)
   Genes: A1UY_RS14875 or A1UY_RS12730

26. isopentadecanoyl-cardiolipin synthase (CLPNSI15), EC 2.7.8.-
   2 Phosphatidylglycerol (13-methyltetradecanoyl, iso-C15) <=> cardiolipin (13-methyl-tetradecanoyl, iso-C15) + Glycerol  (cytosol)
   Genes: A1UY_RS14875 or A1UY_RS12730

27. isohexadecanoyl-cardiolipin synthase (CLPNSI16), EC 2.7.8.-
   2 Phosphatidylglycerol (14-methylpentadecanoyl, iso-C16) <=> cardiolipin (14-methyl-pentadecanoyl, iso-C16) + Glycerol  (cytosol)
   Genes: A1UY_RS12730 or A1UY_RS14875

28. isoheptadecanoyl-cardiolipin synthase (CLPNSI17), EC 2.7.8.-
   2 Phosphatidylglycerol (15-methyl-hexadecanoyl, iso-C17) <=> cardiolipin (15-methyl-hexadecanoyl, iso-C17) + Glycerol  (cytosol)
   Genes: A1UY_RS12730 or A1UY_RS14875

29. Glycerol dehydrogenase (GLYCDx), EC 1.1.1.6
   Glycerol + NAD+ => glycerone + H+ + NADH  (cytosol)
   Genes: (A1UY_RS15745 or WP_000374004.1 or A1UY_RS20880) or (WP_000374004.1 or A1UY_RS20880 or A1UY_RS15745)

30. Glycerol Kinase (GLYK), EC 2.7.1.30
   ATP + Glycerol => ADP + Glycerol 3-phosphate + H+  (cytosol)
   Genes: A1UY_RS20975 or WP_000136788.1

31. glycerol-3-phosphate acyltransferase (C12:0) (G3PAT120), EC 2.3.1.15
   Dodecanoyl-ACP (n-C12:0ACP) + Glycerol 3-phosphate => 1-acyl-sn-glycerol 3-phosphate(2-) + acyl carrier protein  (cytosol)
   Genes: (WP_001272796.1 or A1UY_RS20415) or (A1UY_RS04150 and A1UY_RS13400)

32. 1-tetradecanoyl-sn-glycerol 3-phosphate O-acyltransferase (n-C12:0) (AGPAT120), EC 2.3.1.51
   1-acyl-sn-glycerol 3-phosphate(2-) + Dodecanoyl-ACP (n-C12:0ACP) => acyl carrier protein + 1,2-didodecanoyl-sn-glycerol 3-phosphate  (cytosol)
   Genes: A1UY_RS04340 or WP_000965722.1

33. CDP-diacylglycerol synthetase (n-C12:0) (DASYN120), EC 2.7.7.41
   CTP + H+ + 1,2-didodecanoyl-sn-glycerol 3-phosphate => CDP-1,2-didodecanoylglycerol + Diphosphate  (cytosol)
   Genes: A1UY_RS17695 or WP_000922446.1 or A1UY_RS12085

34. CDP-Diacylglycerol pyrophostatase (n-C12:0) (CDAPPA120), EC 3.6.1.26
   CDP-1,2-didodecanoylglycerol + H2O => CMP + 2 H+ + 1,2-didodecanoyl-sn-glycerol 3-phosphate  (cytosol)
   Genes: A1UY_RS21015 or WP_001326656.1

35. Phosphatidylglycerol synthase (n-C12:0) (PGSA120), EC 2.7.8.5
   CDP-1,2-didodecanoylglycerol + Glycerol 3-phosphate => CMP + H+ + Phosphatidylglycerophosphate (didodecanoyl, n-C12:0)  (cytosol)
   Genes: A1UY_RS12090 or A1UY_RS09635 or WP_001160187.1

36. phosphatidylglycerol phosphate phosphatase (n-C14:0) (PGPP120), EC 3.1.3.27
   H2O + Phosphatidylglycerophosphate (didodecanoyl, n-C12:0) => Phosphatidylglycerol (didodecanoyl, n-C12:0) + phosphate  (cytosol)
   Genes: (WP_000154044.1 or A1UY_RS16500) or (A1UY_RS12580 or WP_001256538.1)

37. Phosphatidylserine syntase (n-C12:0) (PSSA120), EC 2.7.8.8
   CDP-1,2-didodecanoylglycerol + L-serine => CMP + H+ + phosphatidylserine (didodecanoyl, n-C12:0)  (cytosol)
   Genes: A1UY_RS06340

38. Phosphatidylserine decarboxylase (n-C12:0) (PSD120), EC 4.1.1.65
   H+ + phosphatidylserine (didodecanoyl, n-C12:0) => CO2 + phosphatidylethanolamine (didodecanoyl, n-C12:0)  (cytosol)
   Genes: A1UY_RS19755

39. Lysophospholipase L1 (2-acylglycerophosphotidate, n-C12:0) (LPLIPAL1A120), EC 3.1.1.5
   1-acyl-sn-glycerol 3-phosphate(2-) + H2O => laurate + Glycerol 3-phosphate + H+  (cytosol)
   Genes: A1UY_RS21450 or WP_000487654.1

40. glycerol-3-phosphate acyltransferase (C14:0) (G3PAT140), EC 2.3.1.15
   Glycerol 3-phosphate + Myristoyl-ACP (n-C14:0ACP) => 1-tetradecanoyl-sn-glycerol 3-phosphate + acyl carrier protein  (cytosol)
   Genes: (A1UY_RS20415 or WP_001272796.1) or (A1UY_RS04150 and A1UY_RS13400)

41. 1-tetradecanoyl-sn-glycerol 3-phosphate O-acyltransferase (n-C14:0) (AGPAT140), EC 2.3.1.51
   1-tetradecanoyl-sn-glycerol 3-phosphate + Myristoyl-ACP (n-C14:0ACP) => acyl carrier protein + 1,2-ditetradecanoyl-sn-glycerol 3-phosphate  (cytosol)
   Genes: WP_000965722.1 or A1UY_RS04340

42. Lysophospholipase L1 (2-acylglycerophosphotidate, n-C14:0) (LPLIPAL1A140), EC 3.1.1.5
   1-tetradecanoyl-sn-glycerol 3-phosphate + H2O => Glycerol 3-phosphate + H+ + tetradecanoate (n-C14:0)  (cytosol)
   Genes: A1UY_RS21450 or WP_000487654.1

43. glycerol-3-phosphate acyltransferase (C14:1) (G3PAT141), EC 2.3.1.15
   Glycerol 3-phosphate + cis-tetradec-7-enoyl-[acyl-carrier protein] (n-C14:1) => 1-tetradec-7-enoyl-sn-glycerol 3-phosphate + acyl carrier protein  (cytosol)
   Genes: (A1UY_RS20415 or WP_001272796.1) or (A1UY_RS13400 and A1UY_RS04150)

44. 1-tetradec-7-enoyl-sn-glycerol 3-phosphate O-acyltransferase (n-C14:1) (AGPAT141), EC 2.3.1.51
   1-tetradec-7-enoyl-sn-glycerol 3-phosphate + cis-tetradec-7-enoyl-[acyl-carrier protein] (n-C14:1) => acyl carrier protein + 1,2-ditetradec-7-enoyl-sn-glycerol 3-phosphate  (cytosol)
   Genes: A1UY_RS04340 or WP_000965722.1

45. CDP-diacylglycerol synthetase (n-C14:1) (DASYN141), EC 2.7.7.41
   CTP + H+ + 1,2-ditetradec-7-enoyl-sn-glycerol 3-phosphate => CDP-1,2-ditetradec-7-enoylglycerol + Diphosphate  (cytosol)
   Genes: A1UY_RS12085 or WP_000922446.1 or A1UY_RS17695

46. CDP-Diacylglycerol pyrophostatase (n-C14:1) (CDAPPA141), EC 3.6.1.26
   CDP-1,2-ditetradec-7-enoylglycerol + H2O => CMP + 2 H+ + 1,2-ditetradec-7-enoyl-sn-glycerol 3-phosphate  (cytosol)
   Genes: A1UY_RS21015 or WP_001326656.1

47. Phosphatidylglycerol synthase (n-C14:1) (PGSA141), EC 2.7.8.5
   CDP-1,2-ditetradec-7-enoylglycerol + Glycerol 3-phosphate => CMP + H+ + Phosphatidylglycerophosphate (ditetradec-7-enoyl, n-C14:1)  (cytosol)
   Genes: A1UY_RS09635 or WP_001160187.1 or A1UY_RS12090

48. phosphatidylglycerol phosphate phosphatase (n-C14:1) (PGPP141), EC 3.1.3.27
   H2O + Phosphatidylglycerophosphate (ditetradec-7-enoyl, n-C14:1) => Phosphatidylglycerol (ditetradec-7-enoyl, n-C14:1) + phosphate  (cytosol)
   Genes: (WP_000154044.1 or A1UY_RS16500) or (A1UY_RS12580 or WP_001256538.1)

49. Phosphatidylserine syntase (n-C14:1) (PSSA141), EC 2.7.8.8
   CDP-1,2-ditetradec-7-enoylglycerol + L-serine => CMP + H+ + phosphatidylserine (ditetradec-7-enoyl, n-C14:1)  (cytosol)
   Genes: A1UY_RS06340

50. Phosphatidylserine decarboxylase (n-C14:1) (PSD141), EC 4.1.1.65
   H+ + phosphatidylserine (ditetradec-7-enoyl, n-C14:1) => CO2 + phosphatidylethanolamine (ditetradec-7-enoyl, n-C14:1)  (cytosol)
   Genes: A1UY_RS19755

51. Lysophospholipase L1 (2-acylglycerophosphotidate, n-C14:1) (LPLIPAL1A141), EC 3.1.1.5
   1-tetradec-7-enoyl-sn-glycerol 3-phosphate + H2O => Glycerol 3-phosphate + H+ + tetradecenoate (n-C14:1)  (cytosol)
   Genes: A1UY_RS21450 or WP_000487654.1

52. glycerol-3-phosphate acyltransferase (C16:0) (G3PAT160), EC 2.3.1.15
   Glycerol 3-phosphate + Palmitoyl-ACP (n-C16:0ACP) => 1-hexadecanoyl-sn-glycerol 3-phosphate + acyl carrier protein  (cytosol)
   Genes: (WP_001272796.1 or A1UY_RS20415) or (A1UY_RS13400 and A1UY_RS04150)

53. palmitoyl-1-acylglycerol-3-phosphate O-acyltransferase (ACOAAGPAT160), EC 2.3.1.51
   1-hexadecanoyl-sn-glycerol 3-phosphate + Palmitoyl-CoA (n-C16:0CoA) => CoA + 1,2-dihexadecanoyl-sn-glycerol 3-phosphate  (cytosol)
   Genes: WP_000965722.1 or A1UY_RS04340

54. CDP-diacylglycerol synthetase (n-C16:0) (DASYN160), EC 2.7.7.41
   CTP + H+ + 1,2-dihexadecanoyl-sn-glycerol 3-phosphate => CDP-1,2-dihexadecanoylglycerol + Diphosphate  (cytosol)
   Genes: A1UY_RS12085 or A1UY_RS17695 or WP_000922446.1

55. CDP-Diacylglycerol pyrophostatase (n-C16:0) (CDAPPA160), EC 3.6.1.26
   CDP-1,2-dihexadecanoylglycerol + H2O => CMP + 2 H+ + 1,2-dihexadecanoyl-sn-glycerol 3-phosphate  (cytosol)
   Genes: A1UY_RS21015 or WP_001326656.1

56. Phosphatidylglycerol synthase (n-C16:0) (PGSA160), EC 2.7.8.5
   CDP-1,2-dihexadecanoylglycerol + Glycerol 3-phosphate => CMP + H+ + Phosphatidylglycerophosphate (dihexadecanoyl, n-C16:0)  (cytosol)
   Genes: WP_001160187.1 or A1UY_RS09635 or A1UY_RS12090

57. phosphatidylglycerol phosphate phosphatase (n-C16:0) (PGPP160), EC 3.1.3.27
   H2O + Phosphatidylglycerophosphate (dihexadecanoyl, n-C16:0) => Phosphatidylglycerol (dihexadecanoyl, n-C16:0) + phosphate  (cytosol)
   Genes: (WP_000154044.1 or A1UY_RS16500) or (A1UY_RS12580 or WP_001256538.1)

58. Phosphatidylserine syntase (n-C16:0) (PSSA160), EC 2.7.8.8
   CDP-1,2-dihexadecanoylglycerol + L-serine => CMP + H+ + phosphatidylserine (dihexadecanoyl, n-C16:0)  (cytosol)
   Genes: A1UY_RS06340

59. Phosphatidylserine decarboxylase (n-C16:0) (PSD160), EC 4.1.1.65
   H+ + phosphatidylserine (dihexadecanoyl, n-C16:0) => CO2 + phosphatidylethanolamine (dihexadecanoyl, n-C16:0)  (cytosol)
   Genes: A1UY_RS19755

60. 1-hexadecanoyl-sn-glycerol 3-phosphate O-acyltransferase (n-C16:0) (AGPAT160), EC 2.3.1.51
   1-hexadecanoyl-sn-glycerol 3-phosphate + Palmitoyl-ACP (n-C16:0ACP) => acyl carrier protein + 1,2-dihexadecanoyl-sn-glycerol 3-phosphate  (cytosol)
   Genes: A1UY_RS04340 or WP_000965722.1

61. Lysophospholipase L1 (2-acylglycerophosphotidate, n-C16:0) (LPLIPAL1A160), EC 3.1.1.5
   1-hexadecanoyl-sn-glycerol 3-phosphate + H2O => Glycerol 3-phosphate + H+ + Hexadecanoate (n-C16:0)  (cytosol)
   Genes: A1UY_RS21450 or WP_000487654.1

62. glycerol-3-phosphate acyltransferase (C16:1) (G3PAT161), EC 2.3.1.15
   Glycerol 3-phosphate + cis-hexadec-9-enoyl-[acyl-carrier protein] (n-C16:1) => 1-hexadec-9-enoyl-sn-glycerol 3-phosphate + acyl carrier protein  (cytosol)
   Genes: (WP_001272796.1 or A1UY_RS20415) or (A1UY_RS04150 and A1UY_RS13400)

63. 1-hexadec-7-enoyl-sn-glycerol 3-phosphate O-acyltransferase (n-C16:1) (AGPAT161), EC 2.3.1.51
   1-hexadec-9-enoyl-sn-glycerol 3-phosphate + cis-hexadec-9-enoyl-[acyl-carrier protein] (n-C16:1) => acyl carrier protein + 1,2-dihexadec-9-enoyl-sn-glycerol 3-phosphate  (cytosol)
   Genes: A1UY_RS04340 or WP_000965722.1

64. CDP-diacylglycerol synthetase (n-C16:1) (DASYN161), EC 2.7.7.41
   CTP + H+ + 1,2-dihexadec-9-enoyl-sn-glycerol 3-phosphate => CDP-1,2-dihexadec-9-enoylglycerol + Diphosphate  (cytosol)
   Genes: A1UY_RS17695 or WP_000922446.1 or A1UY_RS12085

65. CDP-Diacylglycerol pyrophostatase (n-C16:1) (CDAPPA161), EC 3.6.1.26
   CDP-1,2-dihexadec-9-enoylglycerol + H2O => CMP + 2 H+ + 1,2-dihexadec-9-enoyl-sn-glycerol 3-phosphate  (cytosol)
   Genes: WP_001326656.1 or A1UY_RS21015

66. Phosphatidylglycerol synthase (n-C16:1) (PGSA161), EC 2.7.8.5
   CDP-1,2-dihexadec-9-enoylglycerol + Glycerol 3-phosphate => CMP + H+ + Phosphatidylglycerophosphate (dihexadec-9-enoyl, n-C16:1)  (cytosol)
   Genes: A1UY_RS12090 or A1UY_RS09635 or WP_001160187.1

67. phosphatidylglycerol phosphate phosphatase (n-C16:1) (PGPP161), EC 3.1.3.27
   H2O + Phosphatidylglycerophosphate (dihexadec-9-enoyl, n-C16:1) => Phosphatidylglycerol (dihexadec-9-enoyl, n-C16:1) + phosphate  (cytosol)
   Genes: (A1UY_RS16500 or WP_000154044.1) or (WP_001256538.1 or A1UY_RS12580)

68. Phosphatidylserine syntase (n-C16:1) (PSSA161), EC 2.7.8.8
   CDP-1,2-dihexadec-9-enoylglycerol + L-serine => CMP + H+ + phosphatidylserine (dihexadec-9-enoyl, n-C16:1)  (cytosol)
   Genes: A1UY_RS06340

69. Phosphatidylserine decarboxylase (n-C16:1) (PSD161), EC 4.1.1.65
   H+ + phosphatidylserine (dihexadec-9-enoyl, n-C16:1) => CO2 + phosphatidylethanolamine (dihexadec-9enoyl, n-C16:1)  (cytosol)
   Genes: A1UY_RS19755

70. Lysophospholipase L1 (2-acylglycerophosphotidate, n-C16:1) (LPLIPAL1A161), EC 3.1.1.5
   1-hexadec-9-enoyl-sn-glycerol 3-phosphate + H2O => Glycerol 3-phosphate + H+ + Hexadecenoate (n-C16:1)  (cytosol)
   Genes: WP_000487654.1 or A1UY_RS21450

71. glycerol-3-phosphate acyltransferase (C18:0) (G3PAT180), EC 2.3.1.15
   Glycerol 3-phosphate + Octadecanoyl-ACP (n-C18:0ACP) => 1-octadecanoyl-sn-glycerol 3-phosphate + acyl carrier protein  (cytosol)
   Genes: (A1UY_RS20415 or WP_001272796.1) or (A1UY_RS13400 and A1UY_RS04150)

72. stearoyl-1-acylglycerol-3-phosphate O-acyltransferase (ACOAAGPAT180), EC 2.3.1.51
   1-octadecanoyl-sn-glycerol 3-phosphate + Stearoyl-CoA (n-C18:0CoA) => CoA + 1,2-dioctadecanoyl-sn-glycerol 3-phosphate  (cytosol)
   Genes: WP_000965722.1 or A1UY_RS04340

73. CDP-diacylglycerol synthetase (n-C18:0) (DASYN180), EC 2.7.7.41
   CTP + H+ + 1,2-dioctadecanoyl-sn-glycerol 3-phosphate => CDP-1,2-dioctadecanoylglycerol + Diphosphate  (cytosol)
   Genes: WP_000922446.1 or A1UY_RS17695 or A1UY_RS12085

74. CDP-Diacylglycerol pyrophostatase (n-C18:0) (CDAPPA180), EC 3.6.1.26
   CDP-1,2-dioctadecanoylglycerol + H2O => CMP + 2 H+ + 1,2-dioctadecanoyl-sn-glycerol 3-phosphate  (cytosol)
   Genes: A1UY_RS21015 or WP_001326656.1

75. Phosphatidylglycerol synthase (n-C18:0) (PGSA180), EC 2.7.8.5
   CDP-1,2-dioctadecanoylglycerol + Glycerol 3-phosphate => CMP + H+ + Phosphatidylglycerophosphate (dioctadecanoyl, n-C18:0)  (cytosol)
   Genes: A1UY_RS12090 or A1UY_RS09635 or WP_001160187.1

76. phosphatidylglycerol phosphate phosphatase (n-C18:0) (PGPP180), EC 3.1.3.27
   H2O + Phosphatidylglycerophosphate (dioctadecanoyl, n-C18:0) => Phosphatidylglycerol (dioctadecanoyl, n-C18:0) + phosphate  (cytosol)
   Genes: (A1UY_RS16500 or WP_000154044.1) or (A1UY_RS12580 or WP_001256538.1)

77. Phosphatidylserine syntase (n-C18:0) (PSSA180), EC 2.7.8.8
   CDP-1,2-dioctadecanoylglycerol + L-serine => CMP + H+ + phosphatidylserine (dioctadecanoyl, n-C18:0)  (cytosol)
   Genes: A1UY_RS06340

78. Phosphatidylserine decarboxylase (n-C18:0) (PSD180), EC 4.1.1.65
   H+ + phosphatidylserine (dioctadecanoyl, n-C18:0) => CO2 + phosphatidylethanolamine (dioctadecanoyl, n-C18:0)  (cytosol)
   Genes: A1UY_RS19755

79. 1-octadecanoyl-sn-glycerol 3-phosphate O-acyltransferase (n-C18:0) (AGPAT180), EC 2.3.1.51
   1-octadecanoyl-sn-glycerol 3-phosphate + Octadecanoyl-ACP (n-C18:0ACP) => acyl carrier protein + 1,2-dioctadecanoyl-sn-glycerol 3-phosphate  (cytosol)
   Genes: A1UY_RS04340 or WP_000965722.1

80. Lysophospholipase L1 (2-acylglycerophosphotidate, n-C18:0) (LPLIPAL1A180), EC 3.1.1.5
   1-octadecanoyl-sn-glycerol 3-phosphate + H2O => Glycerol 3-phosphate + H+ + octadecanoate (n-C18:0)  (cytosol)
   Genes: WP_000487654.1 or A1UY_RS21450

81. glycerol-3-phosphate acyltransferase (C18:1) (G3PAT181), EC 2.3.1.15
   Glycerol 3-phosphate + cis-octadec-11-enoyl-[acyl-carrier protein] (n-C18:1) => 1-octadec-11-enoyl-sn-glycerol 3-phosphate + acyl carrier protein  (cytosol)
   Genes: (WP_001272796.1 or A1UY_RS20415) or (A1UY_RS13400 and A1UY_RS04150)

82. 1-octadec-7-enoyl-sn-glycerol 3-phosphate O-acyltransferase (n-C18:1) (AGPAT181), EC 2.3.1.51
   1-octadec-11-enoyl-sn-glycerol 3-phosphate + cis-octadec-11-enoyl-[acyl-carrier protein] (n-C18:1) => acyl carrier protein + 1,2-dioctadec-11-enoyl-sn-glycerol 3-phosphate  (cytosol)
   Genes: WP_000965722.1 or A1UY_RS04340

83. CDP-diacylglycerol synthetase (n-C18:1) (DASYN181), EC 2.7.7.41
   CTP + H+ + 1,2-dioctadec-11-enoyl-sn-glycerol 3-phosphate => CDP-1,2-dioctadec-11-enoylglycerol + Diphosphate  (cytosol)
   Genes: WP_000922446.1 or A1UY_RS17695 or A1UY_RS12085

84. CDP-Diacylglycerol pyrophostatase (n-C18:1) (CDAPPA181), EC 3.6.1.26
   CDP-1,2-dioctadec-11-enoylglycerol + H2O => CMP + 2 H+ + 1,2-dioctadec-11-enoyl-sn-glycerol 3-phosphate  (cytosol)
   Genes: A1UY_RS21015 or WP_001326656.1

85. Phosphatidylglycerol synthase (n-C18:1) (PGSA181), EC 2.7.8.5
   CDP-1,2-dioctadec-11-enoylglycerol + Glycerol 3-phosphate => CMP + H+ + Phosphatidylglycerophosphate (dioctadec-11-enoyl, n-C18:1)  (cytosol)
   Genes: A1UY_RS09635 or WP_001160187.1 or A1UY_RS12090

86. phosphatidylglycerol phosphate phosphatase (n-C18:1) (PGPP181), EC 3.1.3.27
   H2O + Phosphatidylglycerophosphate (dioctadec-11-enoyl, n-C18:1) => Phosphatidylglycerol (dioctadec-11-enoyl, n-C18:1) + phosphate  (cytosol)
   Genes: (A1UY_RS16500 or WP_000154044.1) or (WP_001256538.1 or A1UY_RS12580)

87. Phosphatidylserine syntase (n-C18:1) (PSSA181), EC 2.7.8.8
   CDP-1,2-dioctadec-11-enoylglycerol + L-serine => CMP + H+ + phosphatidylserine (dioctadec-11-enoyl, n-C18:1)  (cytosol)
   Genes: A1UY_RS06340

88. Phosphatidylserine decarboxylase (n-C18:1) (PSD181), EC 4.1.1.65
   H+ + phosphatidylserine (dioctadec-11-enoyl, n-C18:1) => CO2 + phosphatidylethanolamine (dioctadec-11-enoyl, n-C18:1)  (cytosol)
   Genes: A1UY_RS19755

89. Lysophospholipase L1 (2-acylglycerophosphotidate, n-C18:1) (LPLIPAL1A181), EC 3.1.1.5
   1-octadec-11-enoyl-sn-glycerol 3-phosphate + H2O => Glycerol 3-phosphate + H+ + octadecenoate (n-C18:1)  (cytosol)
   Genes: A1UY_RS21450 or WP_000487654.1

90. anteisopentadecanoyl-glycerol-3-phosphate O-acyltransferase (G3PATAI15), EC 2.3.1.15
   fa4coa,Anteiso-C15:0 CoA Anteisopentadecanoyl-CoA + Glycerol 3-phosphate + H+ => 1-anteisopentadecanoyl-sn-glycerol 3-phosphate (12-methyl-tetradecanoyl, anteiso-C15) + CoA  (cytosol)
   Genes: (A1UY_RS20415 or WP_001272796.1) or (A1UY_RS04150 and A1UY_RS13400)

91. anteisopentadecanoyl-1-acylglycerol-3-phosphate O-acyltransferase (ACOAAGPATAI15), EC 2.3.1.51
   1-anteisopentadecanoyl-sn-glycerol 3-phosphate (12-methyl-tetradecanoyl, anteiso-C15) + fa4coa,Anteiso-C15:0 CoA Anteisopentadecanoyl-CoA => CoA + H+ + 1,2-dianteisopentadecanoyl-sn-glycerol 3-phosphate (12-methyl-tetradecanoyl, anteiso-C15)  (cytosol)
   Genes: A1UY_RS04340 or WP_000965722.1

92. anteisopentadecanoyl-phosphatidate cytidylyltransferase (DASYNAI15), EC 2.7.7.41
   CTP + H+ + 1,2-dianteisopentadecanoyl-sn-glycerol 3-phosphate (12-methyl-tetradecanoyl, anteiso-C15) => CDP-1,2-dianteisopentadecanoylglycerol (12-methyl-tetradecanoyl, anteiso-C15) + Diphosphate  (cytosol)
   Genes: A1UY_RS17695 or WP_000922446.1 or A1UY_RS12085

93. anteisopentadecanoyl-CDPdiacylglycerolsn-glycerol-3-phosphate 3-phosphatidyltransferase (PGSAAI15), EC 2.7.8.5
   CDP-1,2-dianteisopentadecanoylglycerol (12-methyl-tetradecanoyl, anteiso-C15) + Glycerol 3-phosphate => CMP + H+ + Phosphatidylglycerophosphate (12-methyl-tetradecanoyl, anteiso-C15)  (cytosol)
   Genes: A1UY_RS12090 or A1UY_RS09635 or WP_001160187.1

94. anteisopentadecanoyl-Phosphatidylglycerophosphate phosphohydrolase (PGPPAI15), EC 3.1.3.27
   H2O + Phosphatidylglycerophosphate (12-methyl-tetradecanoyl, anteiso-C15) => Phosphatidylglycerol (12-methyl-tetradecanoyl, anteiso-C15) + phosphate  (cytosol)
   Genes: (A1UY_RS16500 or WP_000154044.1) or (A1UY_RS12580 or WP_001256538.1)

95. anteisopentadecanoyl-CDPdiacylglycerol-serine O-phosphatidyltransferase (PSSAAI15), EC 2.7.8.8
   CDP-1,2-dianteisopentadecanoylglycerol (12-methyl-tetradecanoyl, anteiso-C15) + L-serine => CMP + H+ + Phosphatidylserine (12-methyl-tetradecanoyl, anteiso-C15)  (cytosol)
   Genes: A1UY_RS06340

96. anteisopentadecanoyl-phosphatidylserine decarboxylase (PSDAI15), EC 4.1.1.65
   H+ + Phosphatidylserine (12-methyl-tetradecanoyl, anteiso-C15) => CO2 + Phosphatidylethanolamine (12-methyl-tetradecanoyl, anteiso-C15)  (cytosol)
   Genes: A1UY_RS19755

97. anteisoheptadecanoyl-glycerol-3-phosphate O-acyltransferase (G3PATAI17), EC 2.3.1.15
   fa12coa,Anteiso-C17:0 CoA Anteisoheptadecanoyl-CoA + Glycerol 3-phosphate => 1-anteisoheptadecanoyl-sn-glycerol 3-phosphate (14-methyl-hexadecanoyl, anteiso-C17) + CoA  (cytosol)
   Genes: (A1UY_RS20415 or WP_001272796.1) or (A1UY_RS13400 and A1UY_RS04150)

98. anteisoheptadecanoyl-1-acylglycerol-3-phosphate O-acyltransferase (ACOAAGPATAI17), EC 2.3.1.51
   1-anteisoheptadecanoyl-sn-glycerol 3-phosphate (14-methyl-hexadecanoyl, anteiso-C17) + fa12coa,Anteiso-C17:0 CoA Anteisoheptadecanoyl-CoA => CoA + 1,2-dianteisoheptadecanoyl-sn-glycerol 3-phosphate (14-methyl-hexadecanoyl, anteiso-C17)  (cytosol)
   Genes: A1UY_RS04340 or WP_000965722.1

99. anteisoheptadecanoyl-phosphatidate cytidylyltransferase (DASYNAI17), EC 2.7.7.41
   CTP + H+ + 1,2-dianteisoheptadecanoyl-sn-glycerol 3-phosphate (14-methyl-hexadecanoyl, anteiso-C17) => CDP-1,2-dianteisoheptadecanoylglycerol (14-methyl-hexadecanoyl, anteiso-C17) + Diphosphate  (cytosol)
   Genes: A1UY_RS12085 or WP_000922446.1 or A1UY_RS17695

100. anteisoheptadecanoyl-CDPdiacylglycerolsn-glycerol-3-phosphate 3-phosphatidyltransferase (PGSAAI17), EC 2.7.8.5
   CDP-1,2-dianteisoheptadecanoylglycerol (14-methyl-hexadecanoyl, anteiso-C17) + Glycerol 3-phosphate => CMP + H+ + Phosphatidylglycerophosphate (14-methyl-hexadecanoyl, anteiso-C17)  (cytosol)
   Genes: WP_001160187.1 or A1UY_RS09635 or A1UY_RS12090

101. anteisoheptadecanoyl-Phosphatidylglycerophosphate phosphohydrolase (PGPPAI17), EC 3.1.3.27
   H2O + Phosphatidylglycerophosphate (14-methyl-hexadecanoyl, anteiso-C17) => Phosphatidylglycerol (14-methyl-hexadecanoyl, anteiso-C17) + phosphate  (cytosol)
   Genes: (WP_000154044.1 or A1UY_RS16500) or (WP_001256538.1 or A1UY_RS12580)

102. anteisoheptadecanoyl-CDPdiacylglycerol-serine O-phosphatidyltransferase (PSSAAI17), EC 2.7.8.8
   CDP-1,2-dianteisoheptadecanoylglycerol (14-methyl-hexadecanoyl, anteiso-C17) + L-serine => CMP + H+ + Phosphatidylserine (14-methyl-hexadecanoyl, anteiso-C17)  (cytosol)
   Genes: A1UY_RS06340

103. anteisoheptadecanoyl-phosphatidylserine decarboxylase (PSDAI17), EC 4.1.1.65
   H+ + Phosphatidylserine (14-methyl-hexadecanoyl, anteiso-C17) => CO2 + Phosphatidylethanolamine (14-methyl-hexadecanoyl, anteiso-C17)  (cytosol)
   Genes: A1UY_RS19755